Biosynthesis of vancomycin group antibiotics in Brucella melitensis (strain M28)
Subsystem of Path2Models BMID000000142586, a genome-scale metabolic model of Brucella melitensis (strain M28). It holds 1 reaction and 2 genes.
The model assigns no subsystems; reactions are grouped by the KEGG pathway of their KEGG reaction, so a group may be only a fragment of its pathway. Arrows are two-way because the pipeline did not curate directions.

1. dTDPglucose 4,6-hydro-lyase (MNXR5009_i), EC 4.2.1.46
   H2O + dTDP-4-dehydro-6-deoxy-alpha-D-glucose <=> dTDP-alpha-D-glucose  (intracellular)
   Genes: BM28_B0512 or BM28_B0818